MEint10152Balanced (celawson87/reverseEcology): Maltose and Maltodextrin Utilization
Organism: an organism or community that the file does not name
3 reactions and 3 genes.

- ATP [cytoplasm] + H2O [cytoplasm] + Maltohexaose [extracellular] → H+ [cytoplasm] + ADP [cytoplasm] + Phosphate [cytoplasm] + Maltohexaose [cytoplasm]. maltohexaose transport via ABC system, encoded by kb|g.236126.CDS.1616.
- ATP [cytoplasm] + H2O [cytoplasm] + Amylotriose [extracellular] → H+ [cytoplasm] + ADP [cytoplasm] + Phosphate [cytoplasm] + Amylotriose [cytoplasm]. Maltotriose transport via ABC system (EC 3.6.3.18), encoded by unknown gene and kb|g.236126.CDS.1616 and unknown genes.
- Phosphoenolpyruvate [cytoplasm] + Maltose [extracellular] ⇌ Pyruvate [cytoplasm] + maltose-6-phosphate [cytoplasm]. maltose transport via PEP:Pyr PTS, encoded by kb|g.236126.CDS.930 and kb|g.236126.CDS.375 and unknown genes.

Genes: kb|g.236126.CDS.1616, kb|g.236126.CDS.930, kb|g.236126.CDS.375